One subsystem of MR1_base (Unsaif/metabolic_modelling_advancements), a genome-scale metabolic model of an organism or community that the file does not name: 158 reactions and 145 genes.
The model file names no subsystems; reactions are grouped by the subsystem or pathway that their identifiers have in BiGG, VMH, KEGG or MetaCyc, so a group may be only a fragment of its pathway.

1. 4-amino-4-deoxychorismate synthase, EC 2.6.1.85
   Chorismate + L-Glutamine -> 4-amino-4-deoxychorismate + L-Glutamate  (cytosol)
   Genes: NP_716246.1 and NP_717818.1

2. 4-aminobenzoate synthase, EC 4.1.3.38
   4-amino-4-deoxychorismate -> 4-Aminobenzoate + H+ + Pyruvate  (cytosol)
   Genes: NP_718199.1 or NP_718200.1

3. Dihydropteroate synthase, EC 2.5.1.15
   4-Aminobenzoate + 6-hydroxymethyl-dihydropterin pyrophosphate -> Dihydropteroate + Diphosphate  (cytosol)
   Genes: NP_716823.1

4. Dihydrofolate synthase, EC 6.3.2.17
   ATP + Dihydropteroate + L-Glutamate -> ADP + 7,8-Dihydrofolate + H+ + Phosphate  (cytosol)
   Genes: NP_718632.1

5. Dihydrofolate reductase, EC 1.5.1.3
   7,8-Dihydrofolate + H+ + NADPH <-> NADP+ + 5,6,7,8-Tetrahydrofolate  (cytosol)
   Genes: NP_716403.1 or NP_719188.1

6. 1-deoxy-D-xylulose 5-phosphate synthase, EC 2.2.1.7
   Glyceraldehyde 3-phosphate + H+ + Pyruvate -> CO2 + 1-deoxy-D-xylulose 5-phosphate  (cytosol)
   Genes: NP_717142.1

7. 1-deoxy-D-xylulose reductoisomerase, EC 1.1.1.267
   1-deoxy-D-xylulose 5-phosphate + H+ + NADPH -> 2-C-methyl-D-erythritol 4-phosphate + NADP+  (cytosol)
   Genes: NP_717246.1

8. 2-C-methyl-D-erythritol 4-phosphate cytidylyltransferase, EC 2.7.7.60
   2-C-methyl-D-erythritol 4-phosphate + CTP + H+ -> 4-(cytidine 5'-diphospho)-2-C-methyl-D-erythritol + Diphosphate  (cytosol)
   Genes: NP_718991.1

9. 4-(cytidine 5'-diphospho)-2-C-methyl-D-erythritol kinase, EC 2.7.1.148
   4-(cytidine 5'-diphospho)-2-C-methyl-D-erythritol + ATP -> 2-phospho-4-(cytidine 5'-diphospho)-2-C-methyl-D-erythritol + ADP + H+  (cytosol)
   Genes: NP_719369.1

10. 2-C-methyl-D-erythritol 2,4-cyclodiphosphate synthase, EC 4.6.1.12
   2-phospho-4-(cytidine 5'-diphospho)-2-C-methyl-D-erythritol -> 2-C-methyl-D-erythritol 2,4-cyclodiphosphate + CMP  (cytosol)
   Genes: NP_718990.1

11. 2C-methyl-D-erythritol 2,4 cyclodiphosphate dehydratase
   2-C-methyl-D-erythritol 2,4-cyclodiphosphate + NADH -> 1-hydroxy-2-methyl-2-(E)-butenyl 4-diphosphate + H2O + NAD+  (cytosol)
   Genes: NP_718866.1

12. 1-hydroxy-2-methyl-2-(E)-butenyl 4-diphosphate reductase (dmpp), EC 1.17.1.2
   H+ + 1-hydroxy-2-methyl-2-(E)-butenyl 4-diphosphate + NADH -> Dimethylallyl diphosphate + H2O + NAD+  (cytosol)
   Genes: NP_717992.1 or NP_719076.1

13. Dimethylallyltranstransferase, EC 2.5.1.1
   Dimethylallyl diphosphate + Isopentenyl diphosphate -> Geranyl diphosphate + Diphosphate  (cytosol)
   Genes: NP_717143.1

14. Geranyltranstransferase, EC 2.5.1.10
   Geranyl diphosphate + Isopentenyl diphosphate -> Farnesyl diphosphate + Diphosphate  (cytosol)
   Genes: NP_717143.1

15. Heme O synthase, EC 2.5.1.-
   Farnesyl diphosphate + H2O + Protoheme -> Heme O + Diphosphate  (cytosol)
   Genes: NP_720130.1

16. Octaprenyl pyrophosphate synthase, EC 2.5.1.90
   Farnesyl diphosphate + 5 Isopentenyl diphosphate -> All-trans-Octaprenyl diphosphate + 5 Diphosphate  (cytosol)
   Genes: NP_719195.2

17. 1,4-dihydroxy-2-naphthoate octaprenyltransferase
   1,4-Dihydroxy-2-naphthoate + All-trans-Octaprenyl diphosphate -> 2-Demethylmenaquinone 8 + CO2 + H+ + Diphosphate  (cytosol)
   Genes: NP_717517.1

18. S-adenosylmethione:2-demethylmenaquinone methyltransferase
   2-Demethylmenaquinone 8 + S-Adenosyl-L-methionine -> S-Adenosyl-L-homocysteine + H+ + Menaquinone 8  (cytosol)
   Genes: NP_719725.1 or NP_719727.1

19. L-aspartate oxidase
   L-Aspartate + Menaquinone 8 -> H+ + Iminoaspartate + Menaquinol 8  (cytosol)
   Genes: NP_716961.1

20. Quinolinate synthase, EC 2.5.1.72
   Dihydroxyacetone phosphate + Iminoaspartate -> 2 H2O + Phosphate + Quinolinate  (cytosol)
   Genes: NP_717932.1

21. Nicotinate-nucleotide diphosphorylase (carboxylating), EC 2.4.2.19
   2 H+ + 5-Phospho-alpha-D-ribose 1-diphosphate + Quinolinate -> CO2 + Nicotinate D-ribonucleotide + Diphosphate  (cytosol)
   Genes: YP_007001321.1

22. 1,4-dihydroxy-2-naphthoate octaprenyltransferase, EC 2.5.1.74
   1,4-Dihydroxy-2-naphthoate + H+ + All-trans-Octaprenyl diphosphate -> 2-Demethylmenaquinol 8 + CO2 + Diphosphate  (cytosol)
   Genes: NP_717517.1

23. S-adenosylmethione:2-demthylmenaquinole methyltransferase (menaquinone 8), EC 2.1.1.163
   2-Demethylmenaquinol 8 + S-Adenosyl-L-methionine -> S-Adenosyl-L-homocysteine + H+ + Menaquinol 8  (cytosol)
   Genes: NP_718025.1 or NP_719727.1

24. Hydroxybenzoate octaprenyltransferase, EC 2.5.1.39
   4-Hydroxybenzoate + All-trans-Octaprenyl diphosphate -> 3-Octaprenyl-4-hydroxybenzoate + Diphosphate  (cytosol)
   Genes: NP_716105.1

25. Octaprenyl-hydroxybenzoate decarboxylase, EC 4.1.1.98
   3-Octaprenyl-4-hydroxybenzoate + H+ -> 2-Octaprenylphenol + CO2  (cytosol)
   Genes: NP_716142.1

26. 2-Octaprenylphenol hydroxylase
   2-Octaprenylphenol + 0.5 O2 -> 2-Octaprenyl-6-hydroxyphenol  (cytosol)
   Genes: NP_719729.1

27. Undecaprenyl diphosphate synthase, EC 2.5.1, 2.5.1.31, 2.5.1.
   Farnesyl diphosphate + 8 Isopentenyl diphosphate -> 8 Diphosphate + Undecaprenyl diphosphate  (cytosol)
   Genes: NP_717244.1

28. 1-hydroxy-2-methyl-2-(E)-butenyl 4-diphosphate reductase (ipdp), EC 1.17.1.2
   H+ + 1-hydroxy-2-methyl-2-(E)-butenyl 4-diphosphate + NADH -> H2O + Isopentenyl diphosphate + NAD+  (cytosol)
   Genes: NP_717992.1 or NP_719076.1

29. 2C-methyl-D-erythritol 2,4 cyclodiphosphate dehydratase
   2-C-methyl-D-erythritol 2,4-cyclodiphosphate + 2 Flavodoxin reduced + H+ -> 2 Flavodoxin semi oxidized + 1-hydroxy-2-methyl-2-(E)-butenyl 4-diphosphate + H2O  (cytosol)
   Genes: NP_717920.1 and NP_718866.1

30. Pyridoxine 5'-phosphate synthase
   1-deoxy-D-xylulose 5-phosphate + NAD+ + O-Phospho-4-hydroxy-L-threonine -> CO2 + H+ + 2 H2O + NADH + Pyridoxine 5'-phosphate + Phosphate  (cytosol)
   Genes: NP_716971.1 and NP_719180.1

31. Pyridoxine 5'-phosphate oxidase, EC 1.4.3.5
   O2 + Pyridoxine 5'-phosphate -> Hydrogen peroxide + Pyridoxal 5'-phosphate  (cytosol)
   Genes: NP_718467.1

32. D-alanine transaminase
   D-Alanine + Pyridoxal 5'-phosphate -> Pyridoxamine 5'-phosphate + Pyruvate  (cytosol)
   Genes: NP_718892.1 or NP_719020.1 or (NP_718892.1 and NP_719020.1)

33. Hypothetical enyme, EC 3.1.3.74
   H2O + Pyridoxamine 5'-phosphate -> Phosphate + Pyridoxamine  (cytosol)
   Genes: NP_718344.1

34. Pyridoxamine kinase, EC 2.7.1.35
   ATP + Pyridoxamine -> ADP + H+ + Pyridoxamine 5'-phosphate  (cytosol)

35. Pyridoxamine 5'-phosphate oxidase, EC 1.4.3.5
   H2O + O2 + Pyridoxamine 5'-phosphate -> Hydrogen peroxide + Ammonium + Pyridoxal 5'-phosphate  (cytosol)
   Genes: NP_718467.1

36. Alanine transaminase
   L-Alanine + Pyridoxal 5'-phosphate -> Pyridoxamine 5'-phosphate + Pyruvate  (cytosol)
   Genes: NP_718892.1 or NP_719020.1 or (NP_718892.1 and NP_719020.1)

37. Pyridoxine 5-phosphate phosphatase, EC 3.1.3.74
   H2O + Pyridoxine 5'-phosphate -> Phosphate + Pyridoxine  (cytosol)
   Genes: NP_718344.1

38. Thiazole phosphate synthesis
   ATP + L-Cysteine + 1-deoxy-D-xylulose 5-phosphate + L-Tyrosine -> 4-Methyl-5-(2-phosphoethyl)-thiazole + L-Alanine + AMP + CO2 + H+ + H2O + Diphosphate + 4-Hydroxy-benzyl alcohol  (cytosol)
   Genes: NP_719013.1 or NP_719454.1 or (NP_717147.1 and NP_717860.1 and NP_718030.1 and NP_718031.1 and NP_718032.1 and NP_718033.1)

39. Thiamine-phosphate diphosphorylase, EC 2.5.1.3
   2-Methyl-4-amino-5-hydroxymethylpyrimidine diphosphate + 4-Methyl-5-(2-phosphoethyl)-thiazole + H+ -> Diphosphate + Thiamin monophosphate  (cytosol)
   Genes: NP_718034.2

40. Thiamine-phosphate kinase, EC 2.7.4.16
   ATP + Thiamin monophosphate -> ADP + Thiamine diphosphate  (cytosol)
   Genes: NP_717147.1 or NP_719013.1

41. 2-oxoglutarate decarboxylase, EC 4.1.1.71
   2-Oxoglutarate + H+ + Thiamine diphosphate -> CO2 + Succinate semialdehyde-thiamin diphosphate anion  (cytosol)
   Genes: NP_720089.1

42. 2-succinyl-6-hydroxy-2,4-cyclohexadiene 1-carboxylate synthase
   Isochorismate + Succinate semialdehyde-thiamin diphosphate anion -> 2-Succinyl-6-hydroxy-2,4-cyclohexadiene-1-carboxylate + Pyruvate + Thiamine diphosphate  (cytosol)
   Genes: NP_720089.1

43. O-succinylbenzoate-CoA synthase, EC 4.2.1.113
   2-Succinyl-6-hydroxy-2,4-cyclohexadiene-1-carboxylate -> H2O + O-Succinylbenzoate  (cytosol)
   Genes: NP_720091.1

44. O-succinylbenzoate-CoA ligase, EC 6.2.1.26
   ATP + CoA + O-Succinylbenzoate -> AMP + Diphosphate + O-Succinylbenzoyl-CoA  (cytosol)
   Genes: NP_720092.2

45. Naphthoate synthase, EC 4.1.3.36
   O-Succinylbenzoyl-CoA -> CoA + 1,4-Dihydroxy-2-naphthoate  (cytosol)
   Genes: NP_717986.1 or NP_720255.1

46. Thiamin pyrophosphatase, EC 3.6.1.15
   H2O + Thiamine diphosphate -> H+ + Phosphate + Thiamin monophosphate  (cytosol)
   Genes: NP_718215.1

47. Thiazole phosphate synthesis
   ATP + Dehydroglycine + 1-deoxy-D-xylulose 5-phosphate + H+ + IscS with bound sulfur + NADPH -> 4-Methyl-5-(2-phosphoethyl)-thiazole + AMP + CO2 + 2 H2O + IscS sulfur acceptor protein + NADP+ + Diphosphate  (cytosol)
   Genes: NP_717147.1 and NP_717860.1 and NP_718030.1 and NP_718032.1 and NP_718033.1

48. ISC Cysteine desulfuration
   L-Cysteine + IscS sulfur acceptor protein -> L-Alanine + IscS with bound sulfur  (cytosol)
   Genes: NP_717860.1

49. ISC [2Fe-2S] regeneration
   [2Fe-1S] desulfurated iron-sulfur cluster + IscS with bound sulfur + IscU scaffold protein -> 4 H+ + IscS sulfur acceptor protein + IscU with bound [2Fe-2S] cluster  (cytosol)
   Genes: NP_717860.1 and NP_717861.1

50. ISC [2Fe-2S] Synthesis II
   FADH2 + 2 Fe2+ + 2 IscS with bound sulfur + IscU with bound [2Fe-2S] cluster -> FAD + 6 H+ + 2 IscS sulfur acceptor protein + IscU with two bound [2Fe-2S] clusters  (cytosol)
   Genes: NP_717860.1 and NP_717861.1 and NP_719836.2

51. ISC [4Fe-4S] Reduction
   FADH2 + 2 H+ + IscU with two bound [2Fe-2S] clusters -> FAD + IscU with bound [4Fe-4S] cluster  (cytosol)
   Genes: NP_717861.1

52. ISC [4Fe-4S] Transfer
   4 H+ + IscU with bound [4Fe-4S] cluster -> [4Fe-4S] iron-sulfur cluster + IscU scaffold protein  (cytosol)
   Genes: NP_717861.1 and NP_717862.1

53. Iron-sulfur cluster damage (peroxide, spontaneous)
   2 [4Fe-4S] iron-sulfur cluster + 2 H+ + Hydrogen peroxide -> 2 [3Fe-4S] damaged iron-sulfur cluster + 2 Fe3+ + 2 H2O  (cytosol)
   Genes: none (spontaneous)

54. Iron-sulfur cluster repair
   [3Fe-4S] damaged iron-sulfur cluster + Fe2+ -> [4Fe-4S] iron-sulfur cluster  (cytosol)
   Genes: NP_719827.2

55. Iron-sulfur cluster damage (nitrous oxide, spontaneous)
   2 [4Fe-4S] iron-sulfur cluster + 2 H+ + 2 Nitric oxide -> 2 [3Fe-4S] damaged iron-sulfur cluster + 2 Fe3+ + H2O + Nitrous oxide  (cytosol)
   Genes: none (spontaneous)

56. Fe(III) reduction
   FADH2 + 2 Fe3+ -> FAD + 2 Fe2+ + 2 H+  (cytosol)
   Genes: NP_716140.1

57. Ferrochelatase, EC 4.99.1.1
   Fe2+ + Protoporphyrin -> 2 H+ + Protoheme  (cytosol)
   Genes: NP_717625.2

58. Sirohydrochlorin ferrochelatase, EC 4.99.1.4
   Fe2+ + Sirohydrochlorin -> 3 H+ + Siroheme  (cytosol)
   Genes: NP_719268.1

59. Lipoate synthase
   [4Fe-4S] iron-sulfur cluster + 2 S-Adenosyl-L-methionine + H+ + NAD+ + Octanoate (protein bound) -> [2Fe-2S] iron-sulfur cluster + 2 5'-Deoxyadenosine + 2 Fe2+ + Lipoate (protein bound) + 2 L-Methionine + NADH  (cytosol)
   Genes: NP_716786.1

60. Biotin synthase
   [2Fe-2S] iron-sulfur cluster + S-Adenosyl-L-methionine + Dethiobiotin -> [2Fe-1S] desulfurated iron-sulfur cluster + Biotin + 5'-Deoxyadenosine + H+ + L-Methionine  (cytosol)
   Genes: NP_718324.1

61. Biotin synthase, EC 2.8.1.6
   Dethiobiotin + 2 Sulfur <-> Biotin + Hydrogen sulfide  (cytosol)
   Genes: NP_719456.1

62. 5'-deoxyadenosine nuclosidase
   5'-Deoxyadenosine + H2O -> 5'-deoxyribose + Adenine  (cytosol)
   Genes: NP_716942.1 or NP_719245.1

63. ISC [2Fe-2S] Transfer
   4 H+ + IscU with bound [2Fe-2S] cluster -> [2Fe-2S] iron-sulfur cluster + IscU scaffold protein  (cytosol)
   Genes: NP_717861.1 and NP_717862.1

64. MoaD sulfuration (nadh, assumed)
   IscS with bound sulfur + MoaD Protein with bound AMP + NADH -> AMP + IscS sulfur acceptor protein + MoaD Protein with thiocarboxylate + NAD+  (cytosol)
   Genes: NP_717860.1 and NP_719971.1

65. Molybdopterin synthase
   Cyclic pyranopterin monophosphate + Cu2+ + 2 MoaD Protein with thiocarboxylate -> 5 H+ + 2 MoaD Protein with carboxylate + Molybdopterin  (cytosol)
   Genes: NP_719970.1 and NP_719971.1

66. Molybdopterin synthase sulfurylase
   ATP + H+ + MoaD Protein with carboxylate -> MoaD Protein with bound AMP + Diphosphate  (cytosol)
   Genes: NP_715779.1

67. Molybdopterin adenylyltransferase, EC 2.7.7.75
   ATP + H+ + Molybdopterin -> Adenylated molybdopterin + Diphosphate  (cytosol)
   Genes: NP_715707.1

68. Bis-molybdenum cofactor synthase
   Molybdenum cofactor + Adenylated molybdopterin -> AMP + Bis-molybdenum cofactor + Cu2+  (cytosol)
   Genes: NP_715780.1

69. Bis-molybdopterin guanine dinucleotide synthase (single GDP)
   Bis-molybdenum cofactor + GTP + H+ -> Bis-molybdopterin mono-guanine dinucleotide + Diphosphate  (cytosol)
   Genes: NP_720023.2 or NP_720238.1

70. Bis-molybdopterin guanine dinucleotide synthase
   Bis-molybdopterin mono-guanine dinucleotide + GTP + H+ -> Bis-molybdopterin guanine dinucleotide + Diphosphate  (cytosol)
   Genes: NP_720023.2 or NP_720238.1

71. Molybdenum cofactor synthase
   2 H+ + Molybdate + Adenylated molybdopterin -> AMP + Cu2+ + H2O + Molybdenum cofactor  (cytosol)
   Genes: NP_715780.1

72. Gamma-glutamylcysteine synthetase, EC 6.3.2.2
   ATP + L-Cysteine + L-Glutamate -> ADP + Gamma-L-Glutamyl-L-cysteine + H+ + Phosphate  (cytosol)
   Genes: NP_719106.2

73. Glutathione synthetase, EC 6.3.2.3
   ATP + Gamma-L-Glutamyl-L-cysteine + Glycine -> ADP + Reduced glutathione + H+ + Phosphate  (cytosol)
   Genes: NP_716462.1

74. Formaldehyde glutathione ligase (spontaneous), EC 4.4.1.22
   Formaldehyde + Reduced glutathione <-> Hydroxymethylglutathione  (cytosol)
   Genes: none (spontaneous)

75. Formaldehyde dehydrogenase, EC 1.1.1, 1.1.1.284
   Hydroxymethylglutathione + NAD+ <-> S-Formylglutathione + H+ + NADH  (cytosol)
   Genes: NP_717657.1

76. S-Formylglutathione hydralase, EC 3.1.2.12
   S-Formylglutathione + H2O -> Formate + Reduced glutathione + H+  (cytosol)
   Genes: NP_717658.1 or NP_720476.1

77. Glutathione oxidoreductase, EC 1.8.1.7
   Oxidized glutathione + H+ + NADPH <-> 2 Reduced glutathione + NADP+  (cytosol)
   Genes: NP_720218.1

78. Glutamyl-tRNA synthetase, EC 6.1.1.24
   ATP + L-Glutamate + TRNA (Glu) -> AMP + L-Glutamyl-tRNA(Glu) + Diphosphate  (cytosol)
   Genes: NP_716504.1 or YP_007001384.1

79. Glutamyl-tRNA reductase, EC 1.2.1.70
   L-Glutamyl-tRNA(Glu) + H+ + NADPH -> L-Glutamate 1-semialdehyde + NADP+ + TRNA (Glu)  (cytosol)
   Genes: NP_719367.1

80. Glutamate-1-semialdehyde aminotransferase, EC 5.4.3.8
   L-Glutamate 1-semialdehyde <-> 5-Amino-4-oxopentanoate  (cytosol)
   Genes: NP_716920.1

81. Porphobilinogen synthase, EC 4.2.1.24
   2 5-Amino-4-oxopentanoate -> H+ + 2 H2O + Porphobilinogen  (cytosol)
   Genes: NP_718173.1 or NP_719736.1

82. Hydroxymethylbilane synthase, EC 4.3.1.8
   H2O + 4 Porphobilinogen -> Hydroxymethylbilane + 4 Ammonium  (cytosol)
   Genes: NP_719838.1

83. Uroporphyrinogen-III synthase, EC 4.2.1.75
   Hydroxymethylbilane -> H2O + Uroporphyrinogen III  (cytosol)
   Genes: NP_719839.1

84. Uroporphyrinogen methyltransferase, EC 2.1.1.107
   2 S-Adenosyl-L-methionine + Uroporphyrinogen III -> 2 S-Adenosyl-L-homocysteine + Dihydrosirohydrochlorin + H+  (cytosol)
   Genes: NP_719268.1 or NP_719840.1

85. Sirohydrochlorin dehydrogenase (NAD), EC 1.3.1.76
   Dihydrosirohydrochlorin + NAD+ -> H+ + NADH + Sirohydrochlorin  (cytosol)
   Genes: NP_719268.1

86. Uroporphyrinogen decarboxylase (uroporphyrinogen III), EC 4.1.1.37
   4 H+ + Uroporphyrinogen III -> 4 CO2 + Coproporphyrinogen III  (cytosol)
   Genes: NP_716072.1

87. Coproporphyrinogen oxidase (O2 required), EC 1.3.3.3
   Coproporphyrinogen III + 2 H+ + O2 -> 2 CO2 + 2 H2O + Protoporphyrinogen IX  (cytosol)
   Genes: NP_715680.1 or NP_720040.1

88. Protoporphyrinogen oxidase (aerobic), EC 1.3.3.4
   1.5 O2 + Protoporphyrinogen IX -> 3 H2O + Protoporphyrin  (cytosol)
   Genes: NP_715669.1 or NP_719365.1

89. Protoporphyrinogen oxidase (anaerobic), EC 1.3.3.4
   3 Fumarate + Protoporphyrinogen IX -> Protoporphyrin + 3 Succinate  (cytosol)
   Genes: NP_715669.1

90. Oxygen Independent coproporphyrinogen-III oxidase, EC 1.3.99.22
   2 S-Adenosyl-L-methionine + Coproporphyrinogen III -> 2 CO2 + 2 5'-Deoxyadenosine + 2 L-Methionine + Protoporphyrinogen IX  (cytosol)
   Genes: NP_718913.1 or NP_720246.1

91. O-Phospho-4-hydroxy-L-threonine:2-oxoglutarate aminotransferase, EC 2.6.1.52
   L-Glutamate + 2-Oxo-3-hydroxy-4-phosphobutanoate <-> 2-Oxoglutarate + O-Phospho-4-hydroxy-L-threonine  (cytosol)
   Genes: NP_718000.2

92. 2-succinyl-5-enolpyruvyl-6-hydroxy-3-cyclohexene-1-carboxylate synthase, EC 2.2.1.9
   2-Oxoglutarate + H+ + Isochorismate -> 2-succinyl-5-enolpyruvyl-6-hydroxy-3-cyclohexene-1-carboxylate + CO2  (cytosol)
   Genes: NP_720089.1

93. 2-succinyl-6-hydroxy-2,4-cyclohexadiene 1-carboxylate synthase, EC 4.2.99.20
   2-succinyl-5-enolpyruvyl-6-hydroxy-3-cyclohexene-1-carboxylate -> 2-Succinyl-6-hydroxy-2,4-cyclohexadiene-1-carboxylate + Pyruvate  (cytosol)
   Genes: NP_720090.1

94. 4-Hydroxy-L-threonine synthase, EC 4.2.3.1
   H2O + O-Phospho-4-hydroxy-L-threonine -> 4-Hydroxy-L-threonine + Phosphate  (cytosol)
   Genes: NP_718966.1

95. 4-Hydroxy-L-threonine kinase, EC 2.7.1
   4-Hydroxy-L-threonine + ATP -> ADP + H+ + O-Phospho-4-hydroxy-L-threonine  (cytosol)
   Genes: NP_718967.1

96. 4-amino-2-methyl-5-phosphomethylpyrimidine synthetase
   5-amino-1-(5-phospho-D-ribosyl)imidazole + H2O -> 4-Amino-2-methyl-5-phosphomethylpyrimidine + 2 Formate + 4 H+  (cytosol)
   Genes: NP_718035.1

97. Phosphomethylpyrimidine kinase, EC 2.7.4.7
   4-Amino-2-methyl-5-phosphomethylpyrimidine + ATP -> 2-Methyl-4-amino-5-hydroxymethylpyrimidine diphosphate + ADP  (cytosol)

98. 2-Methyl-4-amino-5-hydroxymethylpyrimidine diphosphatase
   2-Methyl-4-amino-5-hydroxymethylpyrimidine diphosphate + H2O -> 4-Amino-2-methyl-5-phosphomethylpyrimidine + H+ + Phosphate  (cytosol)
   Genes: NP_718215.1

99. 4-amino-2-methyl-5-phosphomethylpyrimidine synthetase
   5-amino-1-(5-phospho-D-ribosyl)imidazole + H2O + NAD+ -> 4-Amino-2-methyl-5-phosphomethylpyrimidine + 2 Formate + 3 H+ + NADH  (cytosol)
   Genes: NP_718035.1

100. Aspartate 1-decarboxylase, EC 4.1.1.15
   L-Aspartate + H+ -> Beta-Alanine + CO2  (cytosol)
   Genes: NP_717379.2

101. Pantothenate synthase, EC 6.3.2.1
   Beta-Alanine + ATP + (R)-Pantoate -> AMP + H+ + (R)-Pantothenate + Diphosphate  (cytosol)
   Genes: NP_716500.1

102. Pantothenate kinase, EC 2.7.1.33
   ATP + (R)-Pantothenate -> D-4'-Phosphopantothenate + ADP + H+  (cytosol)
   Genes: NP_715855.1

103. Phosphopantothenate-cysteine ligase, EC 6.3.2.5
   D-4'-Phosphopantothenate + CTP + L-Cysteine -> N-((R)-4-Phosphopantothenoyl)-L-cysteine + CMP + H+ + Diphosphate  (cytosol)
   Genes: NP_719776.2

104. Phosphopantothenoylcysteine decarboxylase, EC 4.1.1.36
   N-((R)-4-Phosphopantothenoyl)-L-cysteine + H+ -> CO2 + Pantetheine 4'-phosphate  (cytosol)
   Genes: NP_719776.2

105. Pantetheine-phosphate adenylyltransferase, EC 2.7.7.3
   ATP + H+ + Pantetheine 4'-phosphate -> Dephospho-CoA + Diphosphate  (cytosol)
   Genes: NP_720200.1

106. Dephospho-CoA kinase, EC 2.7.1.24
   ATP + Dephospho-CoA -> ADP + CoA + H+  (cytosol)
   Genes: NP_716051.1

107. L-aspartate oxidase
   L-Aspartate + Ubiquinone-8 -> H+ + Iminoaspartate + Ubiquinol-8  (cytosol)
   Genes: NP_716961.1

108. L-aspartate oxidase, EC 1.5.99
   L-Aspartate + Fumarate -> H+ + Iminoaspartate + Succinate  (cytosol)
   Genes: NP_716961.1

109. L-aspartate oxidase, EC 1.4.3.16
   L-Aspartate + O2 -> H+ + Hydrogen peroxide + Iminoaspartate  (cytosol)
   Genes: NP_716961.1

110. Biotin synthase (ala-L producing)
   L-Cysteine + Dethiobiotin -> L-Alanine + Biotin + 2 H+  (cytosol)
   Genes: NP_718324.1

111. Biotin synthase, EC 2.8.1.6
   S-Adenosyl-L-methionine + Dethiobiotin + Sulfur -> Biotin + 5'-Deoxyadenosine + H+ + L-Methionine  (cytosol)
   Genes: NP_718324.1

112. Cobinamide adenyltransferase, EC 2.5.1.17
   ATP + Cobinamide + H+ <-> Adenosyl cobinamide + Inorganic triphosphate  (cytosol)
   Genes: NP_716667.1

113. Cob(I)alamin adenosyltransferase, EC 2.5.1.17
   ATP + Cob(I)alamin + H+ <-> Adenosylcobalamin + Inorganic triphosphate  (cytosol)
   Genes: NP_716667.1

114. Cobinamide adenyltransferase
   ATP + Cobinamide + H2O -> Adenosyl cobinamide + Phosphate + Diphosphate  (cytosol)
   Genes: NP_716667.1

115. Cob(I)alamin adenosyltransferase, EC 2.5.1.17
   ATP + Cob(I)alamin + H2O -> Adenosylcobalamin + Phosphate + Diphosphate  (cytosol)
   Genes: NP_716667.1

116. Chorismate pyruvate lyase, EC 4.1.3.40
   Chorismate -> 4-Hydroxybenzoate + Pyruvate  (cytosol)
   Genes: NP_715773.1

117. Cyclic pyranopterin monophosphate synthase, EC 4.1.99.18
   GTP + H2O -> Cyclic pyranopterin monophosphate + Diphosphate  (cytosol)
   Genes: NP_719972.1 and NP_719973.2

118. 3,4-Dihydroxy-2-butanone-4-phosphate synthase, EC 4.1.99.12
   D-Ribulose 5-phosphate -> 3,4-dihydroxy-2-butanone 4-phosphate + Formate + H+  (cytosol)
   Genes: NP_715784.1 or NP_719016.1

119. Riboflavin synthase, EC 2.5.1.78
   4-(1-D-Ribitylamino)-5-aminouracil + 3,4-dihydroxy-2-butanone 4-phosphate -> 6,7-Dimethyl-8-(1-D-ribityl)lumazine + 2 H2O + Phosphate  (cytosol)
   Genes: NP_717892.1 or NP_719015.1

120. Riboflavin synthase, EC 2.5.1.9
   2 6,7-Dimethyl-8-(1-D-ribityl)lumazine -> 4-(1-D-Ribitylamino)-5-aminouracil + Riboflavin  (cytosol)
   Genes: NP_719015.1 or NP_719017.1

121. Flavin reductase, EC 1.5.1.41
   H+ + NADPH + Riboflavin -> NADP+ + Reduced riboflavin  (cytosol)
   Genes: NP_716140.1 or (NP_719276.1 and NP_719277.1)

122. Flavin reductase (NAD), EC 1.5.1.41
   H+ + NADH + Riboflavin -> NAD+ + Reduced riboflavin  (cytosol)
   Genes: NP_716140.1

123. Riboflavin kinase, EC 2.7.1.26
   ATP + Riboflavin -> ADP + FMN + H+  (cytosol)
   Genes: NP_716068.1 or NP_719080.1

124. FMN adenylyltransferase, EC 2.7.7.2
   ATP + FMN + H+ -> FAD + Diphosphate  (cytosol)
   Genes: NP_719080.1

125. FMN reductase, EC 1.5.1.42
   FMN + H+ + NADH -> Reduced FMN + NAD+  (cytosol)
   Genes: NP_716140.1 or NP_718946.1

126. FMN reductase, EC 1.5.1.39
   FMN + H+ + NADPH -> Reduced FMN + NADP+  (cytosol)
   Genes: NP_716140.1 or (NP_719276.1 and NP_719277.1)

127. Erythrose 4-phosphate dehydrogenase, EC 1.2.1.72
   D-Erythrose 4-phosphate + H2O + NAD+ <-> 4-Phospho-D-erythronate + 2 H+ + NADH  (cytosol)
   Genes: NP_716174.1 or NP_716560.1

128. Erythronate 4-phosphate (4per) dehydrogenase, EC 1.1.1.290
   4-Phospho-D-erythronate + NAD+ <-> H+ + NADH + 2-Oxo-3-hydroxy-4-phosphobutanoate  (cytosol)
   Genes: NP_718635.1

129. FAD reductase, EC 1.5.1.45
   FAD + H+ + NADH -> FADH2 + NAD+  (cytosol)
   Genes: NP_716140.1

130. FAD reductase, EC 1.5.1.45
   FAD + H+ + NADPH -> FADH2 + NADP+  (cytosol)
   Genes: NP_719276.1 and NP_719277.1

131. GDP diphosphokinase, EC 2.7.6.5
   ATP + GDP -> AMP + H+ + Guanosine 3',5'-bis(diphosphate)  (cytosol)
   Genes: NP_715999.1 or NP_719004.1

132. Guanosine-3',5'-bis(diphosphate) 3'-diphosphatase, EC 3.1.7.2
   H2O + Guanosine 3',5'-bis(diphosphate) -> GDP + Diphosphate  (cytosol)
   Genes: NP_715999.1

133. Glutathione hydralase (periplasmic), EC 3.4.19, 3.4.19.13
   Reduced glutathione + H2O -> Cys-Gly + L-Glutamate  (periplasm)
   Genes: NP_717559.1

134. GTP cyclohydrolase I, EC 3.5.4.16
   GTP + H2O -> 2-Amino-4-hydroxy-6-(erythro-1,2,3-trihydroxypropyl)dihydropteridine triphosphate + Formate + H+  (cytosol)
   Genes: NP_719781.1

135. Dihydroneopterin triphosphate pyrophosphatase, EC 3.6.1.67
   2-Amino-4-hydroxy-6-(erythro-1,2,3-trihydroxypropyl)dihydropteridine triphosphate + H2O -> Dihydroneopterin monophosphate + H+ + Diphosphate  (cytosol)
   Genes: NP_716048.1 or NP_716951.1 or NP_717949.1 or NP_719768.1

136. Dihydroneopterin monophosphate dephosphorylase, EC 3.6.1.-
   Dihydroneopterin monophosphate + H2O -> Dihydroneopterin + Phosphate  (cytosol)
   Genes: NP_716951.1 or NP_717949.1 or NP_719768.1

137. Dihydroneopterin aldolase reversible, EC 4.1.2.25
   Dihydroneopterin <-> 6-hydroxymethyl dihydropterin + Glycolaldehyde  (cytosol)

138. 6-hydroxymethyl-dihydropterin pyrophosphokinase, EC 2.7.6.3
   6-hydroxymethyl dihydropterin + ATP -> 6-hydroxymethyl-dihydropterin pyrophosphate + AMP + H+  (cytosol)
   Genes: NP_716502.1 or NP_716914.1

139. GTP cyclohydrolase II (25drapp), EC 3.5.4.25
   GTP + 3 H2O -> 2,5-Diamino-6-(ribosylamino)-4-(3H)-pyrimidinone 5'-phosphate + Formate + 2 H+ + Diphosphate  (cytosol)
   Genes: NP_718403.1

140. Diaminohydroxyphosphoribosylaminopryrimidine deaminase (25drapp), EC 3.5.4.26
   2,5-Diamino-6-(ribosylamino)-4-(3H)-pyrimidinone 5'-phosphate + H+ + H2O -> 5-Amino-6-(5'-phosphoribosylamino)uracil + Ammonium  (cytosol)
   Genes: NP_719018.1

141. 5-amino-6-(5-phosphoribosylamino)uracil reductase, EC 1.1.1.193
   5-Amino-6-(5'-phosphoribosylamino)uracil + H+ + NADPH -> 5-Amino-6-(5'-phosphoribitylamino)uracil + NADP+  (cytosol)
   Genes: NP_719018.1

142. Pyrimidine phosphatase, EC 3.1.3.-
   5-Amino-6-(5'-phosphoribitylamino)uracil + H2O -> 4-(1-D-Ribitylamino)-5-aminouracil + Phosphate  (cytosol)

143. GTP diphosphokinase, EC 2.7.6.5
   ATP + GTP -> AMP + Guanosine 3'-diphosphate 5'-triphosphate + H+  (cytosol)
   Genes: NP_719004.1

144. Guanosine 3'-diphosphate 5'-triphosphate 3'-diphosphatase, EC 3.1.7.2
   Guanosine 3'-diphosphate 5'-triphosphate + H2O -> GTP + Diphosphate  (cytosol)
   Genes: NP_715999.1

145. Guanosine-5'-triphosphate,3'-diphosphate diphosphatase, EC 3.6.1.40
   Guanosine 3'-diphosphate 5'-triphosphate + H2O -> H+ + Phosphate + Guanosine 3',5'-bis(diphosphate)  (cytosol)
   Genes: NP_717785.1

146. Hydroxymethylpyrimidine kinase (ATP), EC 2.7.1.49
   4-Amino-5-hydroxymethyl-2-methylpyrimidine + ATP -> 4-Amino-2-methyl-5-phosphomethylpyrimidine + ADP + H+  (cytosol)
   Genes: NP_718471.1

147. Isochorismate synthase, EC 5.4.4.2
   Chorismate <-> Isochorismate  (cytosol)
   Genes: NP_720229.1

148. Lipoyl(octanoyl) transferase
   H+ + Octanoyl-ACP (n-C8:0ACP) -> Acyl carrier protein + Octanoate (protein bound)  (cytosol)
   Genes: NP_716787.2

149. 3-methyl-2-oxobutanoate hydroxymethyltransferase, EC 2.1.2.11
   3-Methyl-2-oxobutanoate + H2O + 5,10-Methylenetetrahydrofolate -> 2-Dehydropantoate + 5,6,7,8-Tetrahydrofolate  (cytosol)
   Genes: NP_716501.1

150. 2-dehydropantoate 2-reductase, EC 1.1.1.169
   2-Dehydropantoate + H+ + NADPH -> NADP+ + (R)-Pantoate  (cytosol)
   Genes: NP_719353.1 or NP_719873.1

151. NAD diphosphatase, EC 3.6.1.9
   H2O + NAD+ -> AMP + 2 H+ + NMN  (cytosol)
   Genes: NP_718468.1

152. Nicotinamide-nucleotide adenylyltransferase, EC 2.7.7.18
   ATP + H+ + NMN -> NAD+ + Diphosphate  (cytosol)
   Genes: NP_716796.1

153. NAD kinase, EC 2.7.1.23
   ATP + NAD+ -> ADP + H+ + NADP+  (cytosol)
   Genes: NP_717140.2

154. NAD nucleosidase, EC 3.5.1.-
   H2O + NAD+ -> ADPribose + H+ + Nicotinamide  (cytosol)

155. Nicotinamidase, EC 3.5.1.19
   H2O + Nicotinamide -> Nicotinate + Ammonium  (cytosol)
   Genes: NP_720106.1

156. NAD synthase (nh3), EC 6.3.1.5
   ATP + Deamino-NAD+ + Ammonium -> AMP + H+ + NAD+ + Diphosphate  (cytosol)
   Genes: NP_717627.1

157. Nmn hydrolysis, EC 3.1.3.5
   H2O + NMN -> Phosphate + N Ribosylnicotinamide C11H15N2O5  (extracellular space)
   Genes: NP_719276.1

158. Tyrosine lyase, EC 4.1.99.19
   S-Adenosyl-L-methionine + NADPH + L-Tyrosine -> P-Cresol + 5'-Deoxyadenosine + Dehydroglycine + H+ + L-Methionine + NADP+  (cytosol)
   Genes: NP_718031.1

Genes: NP_718215.1, NP_718967.1, NP_718966.1, NP_716942.1, NP_719245.1, NP_718199.1, NP_718200.1, NP_716246.1, NP_717818.1, NP_718892.1, NP_719020.1, NP_718025.1, NP_719727.1, NP_719725.1, NP_718035.1, NP_719018.1, NP_717379.2, NP_716961.1, NP_715780.1, NP_720023.2, NP_720238.1, NP_718324.1, NP_719456.1, NP_716667.1, NP_719369.1, NP_715773.1, NP_719972.1, NP_719973.2, NP_715680.1, NP_720040.1, NP_718913.1, NP_720246.1, NP_715784.1, NP_719016.1, NP_716403.1, NP_719188.1, NP_718632.1, NP_717517.1, NP_716823.1, NP_717143.1, NP_717992.1, NP_719076.1, NP_716951.1, NP_717949.1, NP_719768.1, NP_716048.1, NP_716051.1, NP_719353.1, NP_719873.1, NP_717246.1, NP_717142.1, NP_716174.1, NP_716560.1, NP_716140.1, NP_719276.1, NP_719277.1, NP_717657.1, NP_717625.2, NP_719827.2, NP_719080.1, NP_718946.1, NP_716920.1, NP_715999.1, NP_719004.1, NP_719106.2, NP_719367.1, NP_716504.1, YP_007001384.1, NP_720218.1, NP_717559.1, NP_716462.1, NP_719781.1, NP_718403.1, NP_717785.1, NP_716105.1, NP_720130.1, NP_719838.1, NP_718471.1, NP_716502.1, NP_716914.1, NP_718344.1, NP_717860.1, NP_717861.1, NP_719836.2, NP_717862.1, NP_720229.1, NP_716787.2, NP_716786.1, NP_718866.1, NP_717920.1, NP_718990.1, NP_718991.1, NP_719971.1, NP_716501.1, NP_715707.1, NP_719970.1, NP_715779.1, NP_718468.1, NP_717140.2, NP_717627.1, NP_716796.1, NP_720106.1, YP_007001321.1, NP_717986.1, NP_720255.1, NP_719195.2, NP_718000.2, NP_716142.1, NP_719729.1, NP_720089.1, NP_716500.1, NP_718467.1, NP_716971.1, NP_719180.1, NP_718635.1, NP_715855.1, NP_718173.1, NP_719736.1, NP_719776.2, NP_715669.1, NP_719365.1, NP_720200.1, NP_717932.1, NP_716068.1, NP_717892.1, NP_719015.1, NP_719017.1, NP_717658.1, NP_720476.1, NP_720090.1, NP_719268.1, NP_720092.2, NP_720091.1, NP_719013.1, NP_719454.1, NP_717147.1, NP_718030.1, NP_718031.1, NP_718032.1, NP_718033.1, NP_718034.2, NP_717244.1, NP_719840.1, NP_719839.1, NP_716072.1

Subsystem: Cofactor and Prosthetic Group Biosynthesis